AGORA2 Helicobacter pylori PeCan4: Phenylalanine metabolism
Organism: Helicobacter pylori PeCan4
10 reactions and 12 genes.
Reactions are grouped by the subsystem they have in other AGORA2 strains.

1. 3-deoxy-D-arabino-heptulosonate 7-phosphate synthetase, EC 4.1.2.15
   D-Erythrose 4-phosphate + H2O + Phosphoenolpyruvate -> 2-Dehydro-3-deoxy-D-arabino-heptonate 7-phosphate + phosphate  (cytoplasm)
   Genes: unknown gene and HPPC_RS00665 and unknown gene

2. 3-dehydroquinate synthase, EC 4.2.3.4
   2-Dehydro-3-deoxy-D-arabino-heptonate 7-phosphate -> 3-Dehydroquinate + phosphate  (cytoplasm)
   Genes: WP_001156332.1 or HPPC_RS01395

3. 3-dehydroquinate dehydratase, irreversible, EC 4.2.1.10
   3-Dehydroquinate -> 3-Dehydroshikimate + H2O  (cytoplasm)
   Genes: HPPC_RS02015 or WP_000699293.1

4. shikimate dehydrogenase, EC 1.1.1.25
   3-Dehydroshikimate + H+ + NADPH <-> NADP+ + Shikimate  (cytoplasm)
   Genes: HPPC_RS05950 or WP_000769589.1

5. shikimate kinase, EC 2.7.1.71
   ATP + Shikimate -> ADP + H+ + Shikimate 5-phosphate  (cytoplasm)
   Genes: 765963.4.166_1.peg

6. 3-phosphoshikimate 1-carboxyvinyltransferase, EC 2.5.1.19
   Phosphoenolpyruvate + Shikimate 5-phosphate <-> 5-O-(1-Carboxyvinyl)-3-phosphoshikimate + phosphate  (cytoplasm)
   Genes: 765963.4.1039_6.peg

7. chorismate synthase, EC 4.2.3.5
   5-O-(1-Carboxyvinyl)-3-phosphoshikimate -> chorismate + phosphate  (cytoplasm)
   Genes: 765963.4.701_9.peg

8. chorismate mutase, EC 5.4.99.5
   chorismate -> Prephenate  (cytoplasm)
   Genes: 765963.4.302_10.peg or 765963.4.695_10_21.peg

9. L-arogenate:2-oxoglutarate aminotransferase, EC 2.6.1.57
   L-Arogenate + Oxaloacetate <-> L-aspartate + Prephenate  (cytoplasm)
   Genes: 765963.4.695_10_21.peg

10. Phenylalanine Transaminase, EC 2.6.1.1, 2.6.1.42, 2.6.1.5, 2.6.1.57, 2.6.1.58, 2.6.1.9
   2-Oxoglutarate + L-phenylalanine <-> L-glutamate + keto-phenylpyruvate  (cytoplasm)
   Genes: 765963.4.695_10_21.peg